modelPP_Amylase (edkerk/pcSecYeastSpecies): Reactions with no subsystem (part 43 of 129)
Organism: Komagataella phaffii GS115
18092 reactions and 849 genes.

7428. PAS chr4 0422 DSB M8 GLNG Golgi N linked glycosylation III sec MPoLII complex (PAS_chr4_0422_GLNG_Golgi_N_linked_glycosylation_III_sec_MPoLII_complex)
   6 GDP-D-mannose + PAS_chr4_0422_DSB_M8_GNG_G2 -> 6 GDP + PAS_chr4_0422_DSB_M8_GNG_G3  (Golgi)

7429. PAS chr4 0422 DSB M8 GLNG Golgi N linked glycosylation II sec Mnn2pA complex (PAS_chr4_0422_GLNG_Golgi_N_linked_glycosylation_II_sec_Mnn2pA_complex)
   0.2 GDP-D-mannose + PAS_chr4_0422_DSB_M8_GNG_G3 -> 0.2 GDP + PAS_chr4_0422_DSB_M8_GNG_G4  (Golgi)

7430. PAS_chr4_0422_DSB_M8_GNG_G4 Mature (PAS_chr4_0422_Mature)
   PAS_chr4_0422_DSB_M8_GNG_G4 -> PAS_chr4_0422_DSB_M8_GNG_G4_mature  (Golgi)

7431. PAS chr4 0422 DSB M8 GLNG Golgi N linked glycosylation II sec Mnn2pB complex (PAS_chr4_0422_GLNG_Golgi_N_linked_glycosylation_II_sec_Mnn2pB_complex)
   0.2 GDP-D-mannose + PAS_chr4_0422_DSB_M8_GNG_G3 -> 0.2 GDP + PAS_chr4_0422_DSB_M8_GNG_G4  (Golgi)

7432. PAS chr4 0422 DSB M8 GLNG Golgi N linked glycosylation II sec Mnn2pC complex (PAS_chr4_0422_GLNG_Golgi_N_linked_glycosylation_II_sec_Mnn2pC_complex)
   0.2 GDP-D-mannose + PAS_chr4_0422_DSB_M8_GNG_G3 -> 0.2 GDP + PAS_chr4_0422_DSB_M8_GNG_G4  (Golgi)

7433. PAS_chr4_0439_degradation_misfolding_c
   PAS_chr4_0439_misfolding -> PAS_chr4_0439_subunit  (cytoplasm)

7434. r_PAS_chr4_0439_subunit_degradation
   861 H2O + 861 ATP + PAS_chr4_0439_subunit -> 861 H+ + 861 Phosphate + 15 L-Glutamine + 29 L-Glutamate + 861 ADP + 24 L-Methionine + 58 L-Serine + 55 L-Alanine + 16 L-Aspartate + 50 Glycine + 23 L-Asparagine + 15 L-Arginine + 16 L-Tryptophan + 32 L-Phenylalanine + 29 L-Lysine + 35 L-Tyrosine + 44 L-Threonine + 12 L-Cysteine + 68 L-Leucine + 12 L-Histidine + 57 L-Valine + 21 L-Proline + 53 L-Isoleucine  (cytoplasm)

7435. PAS chr4 0439 OG M1 GLOG Golgi O linked manosylation I sec KTR complex (PAS_chr4_0439_GLOG_Golgi_O_linked_manosylation_I_sec_KTR_complex)
   4 GDP-D-mannose + PAS_chr4_0439_OG_M1 -> 4 GDP + PAS_chr4_0439_OG_M1_GOG_G1  (Golgi)

7436. PAS_chr4_0439_OG_M1_GOG_G1 Mature (PAS_chr4_0439_Mature)
   PAS_chr4_0439_OG_M1_GOG_G1 -> PAS_chr4_0439_OG_M1_GOG_G1_mature  (Golgi)

7437. PAS_chr4_0449 folding into m (PAS_chr4_0449_folding_m)
   PAS_chr4_0449_peptide -> PAS_chr4_0449_folding  (mitochondrion)

7438. PAS_chr4_0449 Misfolding (PAS_chr4_0449_misfold_m)
   PAS_chr4_0449_folding -> PAS_chr4_0449_misfolding  (mitochondrion)

7439. PAS_chr4_0449 Misfolding (PAS_chr4_0449_degradation_misfolding_m)
   PAS_chr4_0449_misfolding -> PAS_chr4_0449_subunit  (mitochondrion)

7440. PAS_chr4_0450_degradation_misfolding_c
   PAS_chr4_0450_misfolding -> PAS_chr4_0450_subunit  (cytoplasm)

7441. r_PAS_chr4_0450_subunit_degradation
   809 H2O + 809 ATP + PAS_chr4_0450_subunit -> 809 H+ + 809 Phosphate + 17 L-Glutamine + 66 L-Glutamate + 809 ADP + 11 L-Methionine + 37 L-Serine + 29 L-Alanine + 44 L-Aspartate + 31 Glycine + 34 L-Asparagine + 36 L-Arginine + 6 L-Tryptophan + 29 L-Phenylalanine + 69 L-Lysine + 19 L-Tyrosine + 24 L-Threonine + 9 L-Cysteine + 53 L-Leucine + 12 L-Histidine + 39 L-Valine + 25 L-Proline + 34 L-Isoleucine  (cytoplasm)

7442. PAS chr4 0450 M8 GLNG Golgi N linked glycosylation I sec Och1p complex (PAS_chr4_0450_GLNG_Golgi_N_linked_glycosylation_I_sec_Och1p_complex)
   GDP-D-mannose + PAS_chr4_0450_M8 -> GDP + PAS_chr4_0450_M8_GNG_G1  (Golgi)

7443. PAS chr4 0450 M8 GLNG Golgi N linked glycosylation II sec MPOLI complex (PAS_chr4_0450_GLNG_Golgi_N_linked_glycosylation_II_sec_MPOLI_complex)
   1.8 GDP-D-mannose + PAS_chr4_0450_M8_GNG_G1 -> 1.8 GDP + PAS_chr4_0450_M8_GNG_G2  (Golgi)

7444. PAS chr4 0450 M8 GLNG Golgi N linked glycosylation III sec MPoLII complex (PAS_chr4_0450_GLNG_Golgi_N_linked_glycosylation_III_sec_MPoLII_complex)
   6 GDP-D-mannose + PAS_chr4_0450_M8_GNG_G2 -> 6 GDP + PAS_chr4_0450_M8_GNG_G3  (Golgi)

7445. PAS chr4 0450 M8 GLNG Golgi N linked glycosylation II sec Mnn2pA complex (PAS_chr4_0450_GLNG_Golgi_N_linked_glycosylation_II_sec_Mnn2pA_complex)
   0.2 GDP-D-mannose + PAS_chr4_0450_M8_GNG_G3 -> 0.2 GDP + PAS_chr4_0450_M8_GNG_G4  (Golgi)

7446. PAS_chr4_0450_M8_GNG_G4 Mature (PAS_chr4_0450_Mature)
   PAS_chr4_0450_M8_GNG_G4 -> PAS_chr4_0450_M8_GNG_G4_mature  (Golgi)

7447. PAS chr4 0450 M8 GLNG Golgi N linked glycosylation II sec Mnn2pB complex (PAS_chr4_0450_GLNG_Golgi_N_linked_glycosylation_II_sec_Mnn2pB_complex)
   0.2 GDP-D-mannose + PAS_chr4_0450_M8_GNG_G3 -> 0.2 GDP + PAS_chr4_0450_M8_GNG_G4  (Golgi)

7448. PAS chr4 0450 M8 GLNG Golgi N linked glycosylation II sec Mnn2pC complex (PAS_chr4_0450_GLNG_Golgi_N_linked_glycosylation_II_sec_Mnn2pC_complex)
   0.2 GDP-D-mannose + PAS_chr4_0450_M8_GNG_G3 -> 0.2 GDP + PAS_chr4_0450_M8_GNG_G4  (Golgi)

7449. PAS_chr4_0451_degradation_misfolding_c
   PAS_chr4_0451_misfolding -> PAS_chr4_0451_subunit  (cytoplasm)

7450. r_PAS_chr4_0451_subunit_degradation
   820 H2O + 820 ATP + PAS_chr4_0451_subunit -> 820 H+ + 820 Phosphate + 17 L-Glutamine + 69 L-Glutamate + 820 ADP + 7 L-Methionine + 53 L-Serine + 36 L-Alanine + 34 L-Aspartate + 30 Glycine + 21 L-Asparagine + 27 L-Arginine + 8 L-Tryptophan + 27 L-Phenylalanine + 66 L-Lysine + 21 L-Tyrosine + 34 L-Threonine + 10 L-Cysteine + 57 L-Leucine + 12 L-Histidine + 49 L-Valine + 27 L-Proline + 27 L-Isoleucine  (cytoplasm)

7451. PAS chr4 0451 M8 GLNG Golgi N linked glycosylation I sec Och1p complex (PAS_chr4_0451_GLNG_Golgi_N_linked_glycosylation_I_sec_Och1p_complex)
   GDP-D-mannose + PAS_chr4_0451_M8 -> GDP + PAS_chr4_0451_M8_GNG_G1  (Golgi)

7452. PAS chr4 0451 M8 GLNG Golgi N linked glycosylation II sec MPOLI complex (PAS_chr4_0451_GLNG_Golgi_N_linked_glycosylation_II_sec_MPOLI_complex)
   1.8 GDP-D-mannose + PAS_chr4_0451_M8_GNG_G1 -> 1.8 GDP + PAS_chr4_0451_M8_GNG_G2  (Golgi)

7453. PAS chr4 0451 M8 GLNG Golgi N linked glycosylation III sec MPoLII complex (PAS_chr4_0451_GLNG_Golgi_N_linked_glycosylation_III_sec_MPoLII_complex)
   6 GDP-D-mannose + PAS_chr4_0451_M8_GNG_G2 -> 6 GDP + PAS_chr4_0451_M8_GNG_G3  (Golgi)

7454. PAS chr4 0451 M8 GLNG Golgi N linked glycosylation II sec Mnn2pA complex (PAS_chr4_0451_GLNG_Golgi_N_linked_glycosylation_II_sec_Mnn2pA_complex)
   0.2 GDP-D-mannose + PAS_chr4_0451_M8_GNG_G3 -> 0.2 GDP + PAS_chr4_0451_M8_GNG_G4  (Golgi)

7455. PAS_chr4_0451_M8_GNG_G4 Mature (PAS_chr4_0451_Mature)
   PAS_chr4_0451_M8_GNG_G4 -> PAS_chr4_0451_M8_GNG_G4_mature  (Golgi)

7456. PAS chr4 0451 M8 GLNG Golgi N linked glycosylation II sec Mnn2pB complex (PAS_chr4_0451_GLNG_Golgi_N_linked_glycosylation_II_sec_Mnn2pB_complex)
   0.2 GDP-D-mannose + PAS_chr4_0451_M8_GNG_G3 -> 0.2 GDP + PAS_chr4_0451_M8_GNG_G4  (Golgi)

7457. PAS chr4 0451 M8 GLNG Golgi N linked glycosylation II sec Mnn2pC complex (PAS_chr4_0451_GLNG_Golgi_N_linked_glycosylation_II_sec_Mnn2pC_complex)
   0.2 GDP-D-mannose + PAS_chr4_0451_M8_GNG_G3 -> 0.2 GDP + PAS_chr4_0451_M8_GNG_G4  (Golgi)

7458. PAS_chr4_0465_degradation_misfolding_c
   PAS_chr4_0465_misfolding -> PAS_chr4_0465_subunit  (cytoplasm)

7459. r_PAS_chr4_0465_subunit_degradation
   608 H2O + 608 ATP + PAS_chr4_0465_subunit -> 608 H+ + 608 Phosphate + 19 L-Glutamine + 24 L-Glutamate + 608 ADP + 9 L-Methionine + 31 L-Serine + 24 L-Alanine + 33 L-Aspartate + 36 Glycine + 19 L-Asparagine + 22 L-Arginine + 12 L-Tryptophan + 32 L-Phenylalanine + 31 L-Lysine + 26 L-Tyrosine + 24 L-Threonine + 5 L-Cysteine + 49 L-Leucine + 10 L-Histidine + 25 L-Valine + 14 L-Proline + 24 L-Isoleucine  (cytoplasm)

7460. PAS chr4 0465 M8 GLNG Golgi N linked glycosylation I sec Och1p complex (PAS_chr4_0465_GLNG_Golgi_N_linked_glycosylation_I_sec_Och1p_complex)
   2 GDP-D-mannose + PAS_chr4_0465_M8 -> 2 GDP + PAS_chr4_0465_M8_GNG_G1  (Golgi)

7461. PAS chr4 0465 M8 GLNG Golgi N linked glycosylation II sec MPOLI complex (PAS_chr4_0465_GLNG_Golgi_N_linked_glycosylation_II_sec_MPOLI_complex)
   3.6 GDP-D-mannose + PAS_chr4_0465_M8_GNG_G1 -> 3.6 GDP + PAS_chr4_0465_M8_GNG_G2  (Golgi)

7462. PAS chr4 0465 M8 GLNG Golgi N linked glycosylation III sec MPoLII complex (PAS_chr4_0465_GLNG_Golgi_N_linked_glycosylation_III_sec_MPoLII_complex)
   12 GDP-D-mannose + PAS_chr4_0465_M8_GNG_G2 -> 12 GDP + PAS_chr4_0465_M8_GNG_G3  (Golgi)

7463. PAS chr4 0465 M8 GLNG Golgi N linked glycosylation II sec Mnn2pA complex (PAS_chr4_0465_GLNG_Golgi_N_linked_glycosylation_II_sec_Mnn2pA_complex)
   0.4 GDP-D-mannose + PAS_chr4_0465_M8_GNG_G3 -> 0.4 GDP + PAS_chr4_0465_M8_GNG_G4  (Golgi)

7464. PAS_chr4_0465_M8_GNG_G4 Mature (PAS_chr4_0465_Mature)
   PAS_chr4_0465_M8_GNG_G4 -> PAS_chr4_0465_M8_GNG_G4_mature  (Golgi)

7465. PAS chr4 0465 M8 GLNG Golgi N linked glycosylation II sec Mnn2pB complex (PAS_chr4_0465_GLNG_Golgi_N_linked_glycosylation_II_sec_Mnn2pB_complex)
   0.4 GDP-D-mannose + PAS_chr4_0465_M8_GNG_G3 -> 0.4 GDP + PAS_chr4_0465_M8_GNG_G4  (Golgi)

7466. PAS chr4 0465 M8 GLNG Golgi N linked glycosylation II sec Mnn2pC complex (PAS_chr4_0465_GLNG_Golgi_N_linked_glycosylation_II_sec_Mnn2pC_complex)
   0.4 GDP-D-mannose + PAS_chr4_0465_M8_GNG_G3 -> 0.4 GDP + PAS_chr4_0465_M8_GNG_G4  (Golgi)

7467. PAS_chr4_0471_degradation_misfolding_c
   PAS_chr4_0471_misfolding -> PAS_chr4_0471_subunit  (cytoplasm)

7468. r_PAS_chr4_0471_subunit_degradation
   626 H2O + 626 ATP + PAS_chr4_0471_subunit -> 626 H+ + 626 Phosphate + 11 L-Glutamine + 20 L-Glutamate + 626 ADP + 10 L-Methionine + 44 L-Serine + 15 L-Alanine + 43 L-Aspartate + 30 Glycine + 18 L-Asparagine + 21 L-Arginine + 8 L-Tryptophan + 24 L-Phenylalanine + 30 L-Lysine + 16 L-Tyrosine + 33 L-Threonine + 8 L-Cysteine + 45 L-Leucine + 9 L-Histidine + 38 L-Valine + 27 L-Proline + 33 L-Isoleucine  (cytoplasm)

7469. PAS chr4 0471 M8 GLNG Golgi N linked glycosylation I sec Och1p complex (PAS_chr4_0471_GLNG_Golgi_N_linked_glycosylation_I_sec_Och1p_complex)
   GDP-D-mannose + PAS_chr4_0471_M8 -> GDP + PAS_chr4_0471_M8_GNG_G1  (Golgi)

7470. PAS chr4 0471 M8 GLNG Golgi N linked glycosylation II sec MPOLI complex (PAS_chr4_0471_GLNG_Golgi_N_linked_glycosylation_II_sec_MPOLI_complex)
   1.8 GDP-D-mannose + PAS_chr4_0471_M8_GNG_G1 -> 1.8 GDP + PAS_chr4_0471_M8_GNG_G2  (Golgi)

7471. PAS chr4 0471 M8 GLNG Golgi N linked glycosylation III sec MPoLII complex (PAS_chr4_0471_GLNG_Golgi_N_linked_glycosylation_III_sec_MPoLII_complex)
   6 GDP-D-mannose + PAS_chr4_0471_M8_GNG_G2 -> 6 GDP + PAS_chr4_0471_M8_GNG_G3  (Golgi)

7472. PAS chr4 0471 M8 GLNG Golgi N linked glycosylation II sec Mnn2pA complex (PAS_chr4_0471_GLNG_Golgi_N_linked_glycosylation_II_sec_Mnn2pA_complex)
   0.2 GDP-D-mannose + PAS_chr4_0471_M8_GNG_G3 -> 0.2 GDP + PAS_chr4_0471_M8_GNG_G4  (Golgi)

7473. PAS_chr4_0471_M8_GNG_G4 Mature (PAS_chr4_0471_Mature)
   PAS_chr4_0471_M8_GNG_G4 -> PAS_chr4_0471_M8_GNG_G4_mature  (Golgi)

7474. PAS chr4 0471 M8 GLNG Golgi N linked glycosylation II sec Mnn2pB complex (PAS_chr4_0471_GLNG_Golgi_N_linked_glycosylation_II_sec_Mnn2pB_complex)
   0.2 GDP-D-mannose + PAS_chr4_0471_M8_GNG_G3 -> 0.2 GDP + PAS_chr4_0471_M8_GNG_G4  (Golgi)

7475. PAS chr4 0471 M8 GLNG Golgi N linked glycosylation II sec Mnn2pC complex (PAS_chr4_0471_GLNG_Golgi_N_linked_glycosylation_II_sec_Mnn2pC_complex)
   0.2 GDP-D-mannose + PAS_chr4_0471_M8_GNG_G3 -> 0.2 GDP + PAS_chr4_0471_M8_GNG_G4  (Golgi)

7476. PAS_chr4_0477 folding into m (PAS_chr4_0477_folding_m)
   PAS_chr4_0477_peptide -> PAS_chr4_0477_folding  (mitochondrion)

7477. PAS_chr4_0477 Misfolding (PAS_chr4_0477_misfold_m)
   PAS_chr4_0477_folding -> PAS_chr4_0477_misfolding  (mitochondrion)

7478. PAS_chr4_0477 Misfolding (PAS_chr4_0477_degradation_misfolding_m)
   PAS_chr4_0477_misfolding -> PAS_chr4_0477_subunit  (mitochondrion)

7479. PAS_chr4_0488_degradation_misfolding_c
   PAS_chr4_0488_misfolding -> PAS_chr4_0488_subunit  (cytoplasm)

7480. r_PAS_chr4_0488_subunit_degradation
   341 H2O + 341 ATP + PAS_chr4_0488_subunit -> 341 H+ + 341 Phosphate + 11 L-Glutamine + 7 L-Glutamate + 341 ADP + 6 L-Methionine + 17 L-Serine + 20 L-Alanine + 8 L-Aspartate + 26 Glycine + 11 L-Asparagine + 5 L-Arginine + 4 L-Tryptophan + 14 L-Phenylalanine + 20 L-Lysine + 14 L-Tyrosine + 19 L-Threonine + 5 L-Cysteine + 28 L-Leucine + 3 L-Histidine + 14 L-Valine + 13 L-Proline + 19 L-Isoleucine  (cytoplasm)

7481. PAS chr4 0488 M8 GLNG Golgi N linked glycosylation I sec Och1p complex (PAS_chr4_0488_GLNG_Golgi_N_linked_glycosylation_I_sec_Och1p_complex)
   GDP-D-mannose + PAS_chr4_0488_M8 -> GDP + PAS_chr4_0488_M8_GNG_G1  (Golgi)

7482. PAS chr4 0488 M8 GLNG Golgi N linked glycosylation II sec MPOLI complex (PAS_chr4_0488_GLNG_Golgi_N_linked_glycosylation_II_sec_MPOLI_complex)
   1.8 GDP-D-mannose + PAS_chr4_0488_M8_GNG_G1 -> 1.8 GDP + PAS_chr4_0488_M8_GNG_G2  (Golgi)

7483. PAS chr4 0488 M8 GLNG Golgi N linked glycosylation III sec MPoLII complex (PAS_chr4_0488_GLNG_Golgi_N_linked_glycosylation_III_sec_MPoLII_complex)
   6 GDP-D-mannose + PAS_chr4_0488_M8_GNG_G2 -> 6 GDP + PAS_chr4_0488_M8_GNG_G3  (Golgi)

7484. PAS chr4 0488 M8 GLNG Golgi N linked glycosylation II sec Mnn2pA complex (PAS_chr4_0488_GLNG_Golgi_N_linked_glycosylation_II_sec_Mnn2pA_complex)
   0.2 GDP-D-mannose + PAS_chr4_0488_M8_GNG_G3 -> 0.2 GDP + PAS_chr4_0488_M8_GNG_G4  (Golgi)

7485. PAS_chr4_0488_M8_GNG_G4 Mature (PAS_chr4_0488_Mature)
   PAS_chr4_0488_M8_GNG_G4 -> PAS_chr4_0488_M8_GNG_G4_mature  (Golgi)

7486. PAS chr4 0488 M8 GLNG Golgi N linked glycosylation II sec Mnn2pB complex (PAS_chr4_0488_GLNG_Golgi_N_linked_glycosylation_II_sec_Mnn2pB_complex)
   0.2 GDP-D-mannose + PAS_chr4_0488_M8_GNG_G3 -> 0.2 GDP + PAS_chr4_0488_M8_GNG_G4  (Golgi)

7487. PAS chr4 0488 M8 GLNG Golgi N linked glycosylation II sec Mnn2pC complex (PAS_chr4_0488_GLNG_Golgi_N_linked_glycosylation_II_sec_Mnn2pC_complex)
   0.2 GDP-D-mannose + PAS_chr4_0488_M8_GNG_G3 -> 0.2 GDP + PAS_chr4_0488_M8_GNG_G4  (Golgi)

7488. PAS_chr4_0508_degradation_misfolding_c
   PAS_chr4_0508_misfolding -> PAS_chr4_0508_subunit  (cytoplasm)

7489. r_PAS_chr4_0508_subunit_degradation
   816 H2O + 816 ATP + PAS_chr4_0508_subunit -> 816 H+ + 816 Phosphate + 25 L-Glutamine + 33 L-Glutamate + 816 ADP + 15 L-Methionine + 56 L-Serine + 39 L-Alanine + 48 L-Aspartate + 43 Glycine + 43 L-Asparagine + 22 L-Arginine + 15 L-Tryptophan + 27 L-Phenylalanine + 13 L-Lysine + 37 L-Tyrosine + 42 L-Threonine + 6 L-Cysteine + 45 L-Leucine + 20 L-Histidine + 26 L-Valine + 40 L-Proline + 34 L-Isoleucine  (cytoplasm)

7490. PAS chr4 0508 M8 GLNG Golgi N linked glycosylation I sec Och1p complex (PAS_chr4_0508_GLNG_Golgi_N_linked_glycosylation_I_sec_Och1p_complex)
   6 GDP-D-mannose + PAS_chr4_0508_M8 -> 6 GDP + PAS_chr4_0508_M8_GNG_G1  (Golgi)

7491. PAS chr4 0508 M8 GLNG Golgi N linked glycosylation II sec MPOLI complex (PAS_chr4_0508_GLNG_Golgi_N_linked_glycosylation_II_sec_MPOLI_complex)
   10.8 GDP-D-mannose + PAS_chr4_0508_M8_GNG_G1 -> 10.8 GDP + PAS_chr4_0508_M8_GNG_G2  (Golgi)

7492. PAS chr4 0508 M8 GLNG Golgi N linked glycosylation III sec MPoLII complex (PAS_chr4_0508_GLNG_Golgi_N_linked_glycosylation_III_sec_MPoLII_complex)
   36 GDP-D-mannose + PAS_chr4_0508_M8_GNG_G2 -> 36 GDP + PAS_chr4_0508_M8_GNG_G3  (Golgi)

7493. PAS chr4 0508 M8 GLNG Golgi N linked glycosylation II sec Mnn2pA complex (PAS_chr4_0508_GLNG_Golgi_N_linked_glycosylation_II_sec_Mnn2pA_complex)
   1.2 GDP-D-mannose + PAS_chr4_0508_M8_GNG_G3 -> 1.2 GDP + PAS_chr4_0508_M8_GNG_G4  (Golgi)

7494. PAS_chr4_0508_M8_GNG_G4 Mature (PAS_chr4_0508_Mature)
   PAS_chr4_0508_M8_GNG_G4 -> PAS_chr4_0508_M8_GNG_G4_mature  (Golgi)

7495. PAS chr4 0508 M8 GLNG Golgi N linked glycosylation II sec Mnn2pB complex (PAS_chr4_0508_GLNG_Golgi_N_linked_glycosylation_II_sec_Mnn2pB_complex)
   1.2 GDP-D-mannose + PAS_chr4_0508_M8_GNG_G3 -> 1.2 GDP + PAS_chr4_0508_M8_GNG_G4  (Golgi)

7496. PAS chr4 0508 M8 GLNG Golgi N linked glycosylation II sec Mnn2pC complex (PAS_chr4_0508_GLNG_Golgi_N_linked_glycosylation_II_sec_Mnn2pC_complex)
   1.2 GDP-D-mannose + PAS_chr4_0508_M8_GNG_G3 -> 1.2 GDP + PAS_chr4_0508_M8_GNG_G4  (Golgi)

7497. PAS_chr4_0511 folding into m (PAS_chr4_0511_folding_m)
   PAS_chr4_0511_peptide -> PAS_chr4_0511_folding  (mitochondrion)

7498. PAS_chr4_0511 Misfolding (PAS_chr4_0511_misfold_m)
   PAS_chr4_0511_folding -> PAS_chr4_0511_misfolding  (mitochondrion)

7499. PAS_chr4_0511 Misfolding (PAS_chr4_0511_degradation_misfolding_m)
   PAS_chr4_0511_misfolding -> PAS_chr4_0511_subunit  (mitochondrion)

7500. PAS_chr4_0514_degradation_misfolding_c
   PAS_chr4_0514_misfolding -> PAS_chr4_0514_subunit  (cytoplasm)

7501. r_PAS_chr4_0514_subunit_degradation
   674 H2O + 674 ATP + PAS_chr4_0514_subunit -> 674 H+ + 674 Phosphate + 9 L-Glutamine + 19 L-Glutamate + 674 ADP + 20 L-Methionine + 34 L-Serine + 52 L-Alanine + 17 L-Aspartate + 50 Glycine + 22 L-Asparagine + 15 L-Arginine + 15 L-Tryptophan + 45 L-Phenylalanine + 17 L-Lysine + 22 L-Tyrosine + 32 L-Threonine + 13 L-Cysteine + 42 L-Leucine + 6 L-Histidine + 41 L-Valine + 14 L-Proline + 35 L-Isoleucine  (cytoplasm)

7502. PAS chr4 0514 M8 GLNG Golgi N linked glycosylation I sec Och1p complex (PAS_chr4_0514_GLNG_Golgi_N_linked_glycosylation_I_sec_Och1p_complex)
   2 GDP-D-mannose + PAS_chr4_0514_M8 -> 2 GDP + PAS_chr4_0514_M8_GNG_G1  (Golgi)

7503. PAS chr4 0514 M8 GLNG Golgi N linked glycosylation II sec MPOLI complex (PAS_chr4_0514_GLNG_Golgi_N_linked_glycosylation_II_sec_MPOLI_complex)
   3.6 GDP-D-mannose + PAS_chr4_0514_M8_GNG_G1 -> 3.6 GDP + PAS_chr4_0514_M8_GNG_G2  (Golgi)

7504. PAS chr4 0514 M8 GLNG Golgi N linked glycosylation III sec MPoLII complex (PAS_chr4_0514_GLNG_Golgi_N_linked_glycosylation_III_sec_MPoLII_complex)
   12 GDP-D-mannose + PAS_chr4_0514_M8_GNG_G2 -> 12 GDP + PAS_chr4_0514_M8_GNG_G3  (Golgi)

7505. PAS chr4 0514 M8 GLNG Golgi N linked glycosylation II sec Mnn2pA complex (PAS_chr4_0514_GLNG_Golgi_N_linked_glycosylation_II_sec_Mnn2pA_complex)
   0.4 GDP-D-mannose + PAS_chr4_0514_M8_GNG_G3 -> 0.4 GDP + PAS_chr4_0514_M8_GNG_G4  (Golgi)

7506. PAS_chr4_0514_M8_GNG_G4 Mature (PAS_chr4_0514_Mature)
   PAS_chr4_0514_M8_GNG_G4 -> PAS_chr4_0514_M8_GNG_G4_mature  (Golgi)

7507. PAS chr4 0514 M8 GLNG Golgi N linked glycosylation II sec Mnn2pB complex (PAS_chr4_0514_GLNG_Golgi_N_linked_glycosylation_II_sec_Mnn2pB_complex)
   0.4 GDP-D-mannose + PAS_chr4_0514_M8_GNG_G3 -> 0.4 GDP + PAS_chr4_0514_M8_GNG_G4  (Golgi)

7508. PAS chr4 0514 M8 GLNG Golgi N linked glycosylation II sec Mnn2pC complex (PAS_chr4_0514_GLNG_Golgi_N_linked_glycosylation_II_sec_Mnn2pC_complex)
   0.4 GDP-D-mannose + PAS_chr4_0514_M8_GNG_G3 -> 0.4 GDP + PAS_chr4_0514_M8_GNG_G4  (Golgi)

7509. PAS_chr4_0535 folding into m (PAS_chr4_0535_folding_m)
   PAS_chr4_0535_peptide -> PAS_chr4_0535_folding  (mitochondrion)

7510. PAS_chr4_0535 Misfolding (PAS_chr4_0535_misfold_m)
   PAS_chr4_0535_folding -> PAS_chr4_0535_misfolding  (mitochondrion)

7511. PAS_chr4_0535 Misfolding (PAS_chr4_0535_degradation_misfolding_m)
   PAS_chr4_0535_misfolding -> PAS_chr4_0535_subunit  (mitochondrion)

7512. PAS_chr4_0544_degradation_misfolding_c
   PAS_chr4_0544_misfolding -> PAS_chr4_0544_subunit  (cytoplasm)

7513. r_PAS_chr4_0544_subunit_degradation
   657 H2O + 657 ATP + PAS_chr4_0544_subunit -> 657 H+ + 657 Phosphate + 15 L-Glutamine + 16 L-Glutamate + 657 ADP + 8 L-Methionine + 44 L-Serine + 24 L-Alanine + 23 L-Aspartate + 29 Glycine + 26 L-Asparagine + 19 L-Arginine + 10 L-Tryptophan + 41 L-Phenylalanine + 25 L-Lysine + 24 L-Tyrosine + 21 L-Threonine + 4 L-Cysteine + 66 L-Leucine + 10 L-Histidine + 39 L-Valine + 19 L-Proline + 44 L-Isoleucine  (cytoplasm)

7514. PAS chr4 0544 M8 GLNG Golgi N linked glycosylation I sec Och1p complex (PAS_chr4_0544_GLNG_Golgi_N_linked_glycosylation_I_sec_Och1p_complex)
   GDP-D-mannose + PAS_chr4_0544_M8 -> GDP + PAS_chr4_0544_M8_GNG_G1  (Golgi)

7515. PAS chr4 0544 M8 GLNG Golgi N linked glycosylation II sec MPOLI complex (PAS_chr4_0544_GLNG_Golgi_N_linked_glycosylation_II_sec_MPOLI_complex)
   1.8 GDP-D-mannose + PAS_chr4_0544_M8_GNG_G1 -> 1.8 GDP + PAS_chr4_0544_M8_GNG_G2  (Golgi)

7516. PAS chr4 0544 M8 GLNG Golgi N linked glycosylation III sec MPoLII complex (PAS_chr4_0544_GLNG_Golgi_N_linked_glycosylation_III_sec_MPoLII_complex)
   6 GDP-D-mannose + PAS_chr4_0544_M8_GNG_G2 -> 6 GDP + PAS_chr4_0544_M8_GNG_G3  (Golgi)

7517. PAS chr4 0544 M8 GLNG Golgi N linked glycosylation II sec Mnn2pA complex (PAS_chr4_0544_GLNG_Golgi_N_linked_glycosylation_II_sec_Mnn2pA_complex)
   0.2 GDP-D-mannose + PAS_chr4_0544_M8_GNG_G3 -> 0.2 GDP + PAS_chr4_0544_M8_GNG_G4  (Golgi)

7518. PAS_chr4_0544_M8_GNG_G4 Mature (PAS_chr4_0544_Mature)
   PAS_chr4_0544_M8_GNG_G4 -> PAS_chr4_0544_M8_GNG_G4_mature  (Golgi)

7519. PAS chr4 0544 M8 GLNG Golgi N linked glycosylation II sec Mnn2pB complex (PAS_chr4_0544_GLNG_Golgi_N_linked_glycosylation_II_sec_Mnn2pB_complex)
   0.2 GDP-D-mannose + PAS_chr4_0544_M8_GNG_G3 -> 0.2 GDP + PAS_chr4_0544_M8_GNG_G4  (Golgi)

7520. PAS chr4 0544 M8 GLNG Golgi N linked glycosylation II sec Mnn2pC complex (PAS_chr4_0544_GLNG_Golgi_N_linked_glycosylation_II_sec_Mnn2pC_complex)
   0.2 GDP-D-mannose + PAS_chr4_0544_M8_GNG_G3 -> 0.2 GDP + PAS_chr4_0544_M8_GNG_G4  (Golgi)

7521. PAS_chr4_0579_degradation_misfolding_c
   PAS_chr4_0579_misfolding -> PAS_chr4_0579_subunit  (cytoplasm)

7522. r_PAS_chr4_0579_subunit_degradation
   717 H2O + 717 ATP + PAS_chr4_0579_subunit -> 717 H+ + 717 Phosphate + 26 L-Glutamine + 26 L-Glutamate + 717 ADP + 7 L-Methionine + 43 L-Serine + 28 L-Alanine + 45 L-Aspartate + 38 Glycine + 36 L-Asparagine + 33 L-Arginine + 10 L-Tryptophan + 26 L-Phenylalanine + 19 L-Lysine + 29 L-Tyrosine + 17 L-Threonine + 3 L-Cysteine + 61 L-Leucine + 11 L-Histidine + 29 L-Valine + 23 L-Proline + 43 L-Isoleucine  (cytoplasm)

7523. PAS chr4 0579 M8 GLNG Golgi N linked glycosylation I sec Och1p complex (PAS_chr4_0579_GLNG_Golgi_N_linked_glycosylation_I_sec_Och1p_complex)
   GDP-D-mannose + PAS_chr4_0579_M8 -> GDP + PAS_chr4_0579_M8_GNG_G1  (Golgi)

7524. PAS chr4 0579 M8 GLNG Golgi N linked glycosylation II sec MPOLI complex (PAS_chr4_0579_GLNG_Golgi_N_linked_glycosylation_II_sec_MPOLI_complex)
   1.8 GDP-D-mannose + PAS_chr4_0579_M8_GNG_G1 -> 1.8 GDP + PAS_chr4_0579_M8_GNG_G2  (Golgi)

7525. PAS chr4 0579 M8 GLNG Golgi N linked glycosylation III sec MPoLII complex (PAS_chr4_0579_GLNG_Golgi_N_linked_glycosylation_III_sec_MPoLII_complex)
   6 GDP-D-mannose + PAS_chr4_0579_M8_GNG_G2 -> 6 GDP + PAS_chr4_0579_M8_GNG_G3  (Golgi)

7526. PAS chr4 0579 M8 GLNG Golgi N linked glycosylation II sec Mnn2pA complex (PAS_chr4_0579_GLNG_Golgi_N_linked_glycosylation_II_sec_Mnn2pA_complex)
   0.2 GDP-D-mannose + PAS_chr4_0579_M8_GNG_G3 -> 0.2 GDP + PAS_chr4_0579_M8_GNG_G4  (Golgi)

7527. PAS_chr4_0579_M8_GNG_G4 Mature (PAS_chr4_0579_Mature)
   PAS_chr4_0579_M8_GNG_G4 -> PAS_chr4_0579_M8_GNG_G4_mature  (Golgi)

7528. PAS chr4 0579 M8 GLNG Golgi N linked glycosylation II sec Mnn2pB complex (PAS_chr4_0579_GLNG_Golgi_N_linked_glycosylation_II_sec_Mnn2pB_complex)
   0.2 GDP-D-mannose + PAS_chr4_0579_M8_GNG_G3 -> 0.2 GDP + PAS_chr4_0579_M8_GNG_G4  (Golgi)

7529. PAS chr4 0579 M8 GLNG Golgi N linked glycosylation II sec Mnn2pC complex (PAS_chr4_0579_GLNG_Golgi_N_linked_glycosylation_II_sec_Mnn2pC_complex)
   0.2 GDP-D-mannose + PAS_chr4_0579_M8_GNG_G3 -> 0.2 GDP + PAS_chr4_0579_M8_GNG_G4  (Golgi)

7530. PAS_chr4_0579_M8_GNG_G4_mature_GLER3_final demand (PAS_chr4_0579_GLER3_Final_demand)
   PAS_chr4_0579_mature -> PAS_chr4_0579_folding  (endoplasmic reticulum)

7531. PAS_chr4_0580 folding into m (PAS_chr4_0580_folding_m)
   PAS_chr4_0580_peptide -> PAS_chr4_0580_folding  (mitochondrion)

7532. PAS_chr4_0580 Misfolding (PAS_chr4_0580_misfold_m)
   PAS_chr4_0580_folding -> PAS_chr4_0580_misfolding  (mitochondrion)

7533. PAS_chr4_0580 Misfolding (PAS_chr4_0580_degradation_misfolding_m)
   PAS_chr4_0580_misfolding -> PAS_chr4_0580_subunit  (mitochondrion)

7534. PAS_chr4_0587 folding into m (PAS_chr4_0587_folding_m)
   PAS_chr4_0587_peptide -> PAS_chr4_0587_folding  (mitochondrion)

7535. PAS_chr4_0587 Misfolding (PAS_chr4_0587_misfold_m)
   PAS_chr4_0587_folding -> PAS_chr4_0587_misfolding  (mitochondrion)

7536. PAS_chr4_0587 Misfolding (PAS_chr4_0587_degradation_misfolding_m)
   PAS_chr4_0587_misfolding -> PAS_chr4_0587_subunit  (mitochondrion)

7537. PAS_chr4_0592 folding into m (PAS_chr4_0592_folding_m)
   PAS_chr4_0592_peptide -> PAS_chr4_0592_folding  (mitochondrion)

7538. PAS_chr4_0592 Misfolding (PAS_chr4_0592_misfold_m)
   PAS_chr4_0592_folding -> PAS_chr4_0592_misfolding  (mitochondrion)

7539. PAS_chr4_0592 Misfolding (PAS_chr4_0592_degradation_misfolding_m)
   PAS_chr4_0592_misfolding -> PAS_chr4_0592_subunit  (mitochondrion)

7540. PAS chr4 0598 ERAD misfold sec Kar2p complex (PAS_chr4_0598_misfold_ERAD_sec_Kar2p_complex)
   14 ATP + 14 H2O + PAS_chr4_0598 -> 14 ADP + 14 Phosphate + 14 H+ + PAS_chr4_0598_misf  (endoplasmic reticulum)

7541. PAS_chr4_0598_ERAD2B
   PAS_chr4_0598_misf -> PAS_chr4_0598_misf_G1  (endoplasmic reticulum)

7542. PAS_chr4_0598_ER no real function3 (PAS_chr4_0598_ERAD3B)
   PAS_chr4_0598_misf_G1 -> PAS_chr4_0598_misf_G2  (endoplasmic reticulum)

7543. PAS_chr4_0598_ER no real function4 (PAS_chr4_0598_ERAD4B)
   PAS_chr4_0598_misf_G2 -> PAS_chr4_0598_misf_G3  (endoplasmic reticulum)

7544. PAS chr4 0598 GPImisfoldII (PAS_chr4_0598_ERAD5B)
   PAS_chr4_0598_misf_G3 -> PAS_chr4_0598_misf_G4  (endoplasmic reticulum)

7545. PAS_chr4_0598_Survaliancecplx formation of misfoled protein_Yos9p_Hrd3p_Hrd1p_Usa1p_Der1p (PAS_chr4_0598_ERADL_sec_Ubc6p_Ubc7p_Yos9p_Hrd1p_Hrd3p_Der1p_Usa1p_complex)
   PAS_chr4_0598_misf_G4 -> PAS_chr4_0598_misf_G5  (endoplasmic reticulum)

7546. PAS_chr4_0598_cycle_accumulation
   PAS_chr4_0598_misf -> PAS_chr4_0598_misf2  (endoplasmic reticulum)

7547. PAS chr4 0598 cycle accumulation sec acc kar2p complex (PAS_chr4_0598_cycle_accumulation_sec_acc_Kar2p_complex)
   140 ATP + 140 H2O + PAS_chr4_0598_misf2 -> 140 ADP + 140 Phosphate + 140 H+ + PAS_chr4_0598_misfolding_acc  (endoplasmic reticulum)

7548. PAS chr4 0598 ERAD sec Dsk2p Rad23p Uba1p complex (PAS_chr4_0598_ERAD7C_sec_Dsk2p_Rad23p_Uba1p_complex)
   PAS_chr4_0598_misf_G6 -> PAS_chr4_0598_misfolding  (cytoplasm)

7549. PAS_chr4_0598_degradation_misfolding_c
   PAS_chr4_0598_misfolding -> PAS_chr4_0598_subunit  (cytoplasm)

7550. r_PAS_chr4_0598_subunit_degradation
   742 H2O + 742 ATP + PAS_chr4_0598_subunit -> 742 H+ + 742 Phosphate + 14 L-Glutamine + 36 L-Glutamate + 742 ADP + 15 L-Methionine + 45 L-Serine + 33 L-Alanine + 34 L-Aspartate + 45 Glycine + 19 L-Asparagine + 24 L-Arginine + 6 L-Tryptophan + 23 L-Phenylalanine + 38 L-Lysine + 24 L-Tyrosine + 25 L-Threonine + 9 L-Cysteine + 55 L-Leucine + 18 L-Histidine + 39 L-Valine + 22 L-Proline + 48 L-Isoleucine  (cytoplasm)

7551. PAS_chr4_0598_s_COPII_normal_ERGL1A_sec_Sec12p_Sar1p_Sec23p_Sec24p_Erv29p_Bet1p_Bos1p_complex Pre budding complex forming for soluble proteins (PAS_chr4_0598_COPII_normal_ERGL1A_sec_Sec12p_Sar1p_Sec23p_Sec24p_Erv29p_Bet1p_Bos1p_complex)
   H2O + GTP + PAS_chr4_0598 -> Phosphate + H+ + GDP + PAS_chr4_0598_COP_coated  (endoplasmic reticulum)

7552. PAS_chr4_0598_s_COPII_normal_ERGL1A_sec_Sec12p_Sar1p_Shl23p_Lst1p_Erv29p_Bet1p_Bos1p_complex Pre budding complex forming for soluble proteins (PAS_chr4_0598_COPII_normal_ERGL1A_sec_Sec12p_Sar1p_Shl23p_Lst1p_Erv29p_Bet1p_Bos1p_complex)
   H2O + GTP + PAS_chr4_0598 -> Phosphate + H+ + GDP + PAS_chr4_0598_COP_coated  (endoplasmic reticulum)

7553. PAS_chr4_0598 Mature (PAS_chr4_0598_Mature)
   PAS_chr4_0598 -> PAS_chr4_0598_mature  (Golgi)

7554. PAS_chr4_0598_mature_GLER3_final demand (PAS_chr4_0598_GLER3_Final_demand)
   PAS_chr4_0598_mature -> PAS_chr4_0598_folding  (endoplasmic reticulum)

7555. PAS chr4 0610 GPI G6 ERAD sec Dsk2p Rad23p Uba1p complex (PAS_chr4_0610_ERAD7C_sec_Dsk2p_Rad23p_Uba1p_complex)
   PAS_chr4_0610_GPI_G6_misf_G6 -> PAS_chr4_0610_misfolding  (cytoplasm)

7556. PAS_chr4_0610_degradation_misfolding_c
   PAS_chr4_0610_misfolding -> PAS_chr4_0610_subunit  (cytoplasm)

7557. r_PAS_chr4_0610_subunit_degradation
   400 H2O + 400 ATP + PAS_chr4_0610_subunit -> 400 H+ + 400 Phosphate + 12 L-Glutamine + 17 L-Glutamate + 400 ADP + 6 L-Methionine + 18 L-Serine + 23 L-Alanine + 9 L-Aspartate + 18 Glycine + 19 L-Asparagine + 5 L-Arginine + 3 L-Tryptophan + 18 L-Phenylalanine + 21 L-Lysine + 18 L-Tyrosine + 17 L-Threonine + 2 L-Cysteine + 38 L-Leucine + 8 L-Histidine + 19 L-Valine + 9 L-Proline + 29 L-Isoleucine  (cytoplasm)

7558. PAS_chr4_0610_GPI_G6 Mature (PAS_chr4_0610_Mature)
   PAS_chr4_0610_GPI_G6 -> PAS_chr4_0610_GPI_G6_mature  (Golgi)

7559. PAS_chr4_0621_degradation_misfolding_c
   PAS_chr4_0621_misfolding -> PAS_chr4_0621_subunit  (cytoplasm)

7560. r_PAS_chr4_0621_subunit_degradation
   998 H2O + 998 ATP + PAS_chr4_0621_subunit -> 998 H+ + 998 Phosphate + 15 L-Glutamine + 64 L-Glutamate + 998 ADP + 10 L-Methionine + 56 L-Serine + 42 L-Alanine + 58 L-Aspartate + 46 Glycine + 58 L-Asparagine + 32 L-Arginine + 15 L-Tryptophan + 42 L-Phenylalanine + 32 L-Lysine + 47 L-Tyrosine + 56 L-Threonine + 6 L-Cysteine + 58 L-Leucine + 15 L-Histidine + 49 L-Valine + 36 L-Proline + 32 L-Isoleucine  (cytoplasm)

7561. PAS chr4 0621 M8 GLNG Golgi N linked glycosylation I sec Och1p complex (PAS_chr4_0621_GLNG_Golgi_N_linked_glycosylation_I_sec_Och1p_complex)
   3 GDP-D-mannose + PAS_chr4_0621_M8 -> 3 GDP + PAS_chr4_0621_M8_GNG_G1  (Golgi)

7562. PAS chr4 0621 M8 GLNG Golgi N linked glycosylation II sec MPOLI complex (PAS_chr4_0621_GLNG_Golgi_N_linked_glycosylation_II_sec_MPOLI_complex)
   5.4 GDP-D-mannose + PAS_chr4_0621_M8_GNG_G1 -> 5.4 GDP + PAS_chr4_0621_M8_GNG_G2  (Golgi)

7563. PAS chr4 0621 M8 GLNG Golgi N linked glycosylation III sec MPoLII complex (PAS_chr4_0621_GLNG_Golgi_N_linked_glycosylation_III_sec_MPoLII_complex)
   18 GDP-D-mannose + PAS_chr4_0621_M8_GNG_G2 -> 18 GDP + PAS_chr4_0621_M8_GNG_G3  (Golgi)

7564. PAS chr4 0621 M8 GLNG Golgi N linked glycosylation II sec Mnn2pA complex (PAS_chr4_0621_GLNG_Golgi_N_linked_glycosylation_II_sec_Mnn2pA_complex)
   0.6 GDP-D-mannose + PAS_chr4_0621_M8_GNG_G3 -> 0.6 GDP + PAS_chr4_0621_M8_GNG_G4  (Golgi)

7565. PAS_chr4_0621_M8_GNG_G4 Mature (PAS_chr4_0621_Mature)
   PAS_chr4_0621_M8_GNG_G4 -> PAS_chr4_0621_M8_GNG_G4_mature  (Golgi)

7566. PAS chr4 0621 M8 GLNG Golgi N linked glycosylation II sec Mnn2pB complex (PAS_chr4_0621_GLNG_Golgi_N_linked_glycosylation_II_sec_Mnn2pB_complex)
   0.6 GDP-D-mannose + PAS_chr4_0621_M8_GNG_G3 -> 0.6 GDP + PAS_chr4_0621_M8_GNG_G4  (Golgi)

7567. PAS chr4 0621 M8 GLNG Golgi N linked glycosylation II sec Mnn2pC complex (PAS_chr4_0621_GLNG_Golgi_N_linked_glycosylation_II_sec_Mnn2pC_complex)
   0.6 GDP-D-mannose + PAS_chr4_0621_M8_GNG_G3 -> 0.6 GDP + PAS_chr4_0621_M8_GNG_G4  (Golgi)

7568. PAS_chr4_0645 folding into m (PAS_chr4_0645_folding_m)
   PAS_chr4_0645_peptide -> PAS_chr4_0645_folding  (mitochondrion)

7569. PAS_chr4_0645 Misfolding (PAS_chr4_0645_misfold_m)
   PAS_chr4_0645_folding -> PAS_chr4_0645_misfolding  (mitochondrion)

7570. PAS_chr4_0645 Misfolding (PAS_chr4_0645_degradation_misfolding_m)
   PAS_chr4_0645_misfolding -> PAS_chr4_0645_subunit  (mitochondrion)

7571. PAS_chr4_0652_degradation_misfolding_c
   PAS_chr4_0652_misfolding -> PAS_chr4_0652_subunit  (cytoplasm)

7572. r_PAS_chr4_0652_subunit_degradation
   334 H2O + 334 ATP + PAS_chr4_0652_subunit -> 334 H+ + 334 Phosphate + 7 L-Glutamine + 6 L-Glutamate + 334 ADP + 6 L-Methionine + 23 L-Serine + 14 L-Alanine + 10 L-Aspartate + 16 Glycine + 11 L-Asparagine + 7 L-Arginine + 4 L-Tryptophan + 19 L-Phenylalanine + 13 L-Lysine + 8 L-Tyrosine + 17 L-Threonine + L-Cysteine + 39 L-Leucine + 6 L-Histidine + 19 L-Valine + 14 L-Proline + 18 L-Isoleucine  (cytoplasm)

7573. PAS chr4 0652 OG M1 M8 GLNG Golgi N linked glycosylation I sec Och1p complex (PAS_chr4_0652_GLNG_Golgi_N_linked_glycosylation_I_sec_Och1p_complex)
   GDP-D-mannose + PAS_chr4_0652_OG_M1_M8 -> GDP + PAS_chr4_0652_OG_M1_M8_GNG_G1  (Golgi)

7574. PAS chr4 0652 OG M1 M8 GLNG Golgi N linked glycosylation II sec MPOLI complex (PAS_chr4_0652_GLNG_Golgi_N_linked_glycosylation_II_sec_MPOLI_complex)
   1.8 GDP-D-mannose + PAS_chr4_0652_OG_M1_M8_GNG_G1 -> 1.8 GDP + PAS_chr4_0652_OG_M1_M8_GNG_G2  (Golgi)

7575. PAS chr4 0652 OG M1 M8 GLNG Golgi N linked glycosylation III sec MPoLII complex (PAS_chr4_0652_GLNG_Golgi_N_linked_glycosylation_III_sec_MPoLII_complex)
   6 GDP-D-mannose + PAS_chr4_0652_OG_M1_M8_GNG_G2 -> 6 GDP + PAS_chr4_0652_OG_M1_M8_GNG_G3  (Golgi)

7576. PAS chr4 0652 OG M1 M8 GLNG Golgi N linked glycosylation II sec Mnn2pA complex (PAS_chr4_0652_GLNG_Golgi_N_linked_glycosylation_II_sec_Mnn2pA_complex)
   0.2 GDP-D-mannose + PAS_chr4_0652_OG_M1_M8_GNG_G3 -> 0.2 GDP + PAS_chr4_0652_OG_M1_M8_GNG_G4  (Golgi)

7577. PAS chr4 0652 OG M1 M8 GNG G4 GLOG Golgi O linked manosylation I sec KTR complex (PAS_chr4_0652_GLOG_Golgi_O_linked_manosylation_I_sec_KTR_complex)
   2 GDP-D-mannose + PAS_chr4_0652_OG_M1_M8_GNG_G4 -> 2 GDP + PAS_chr4_0652_OG_M1_M8_GNG_G4_GOG_G1  (Golgi)

7578. PAS_chr4_0652_OG_M1_M8_GNG_G4_GOG_G1 Mature (PAS_chr4_0652_Mature)
   PAS_chr4_0652_OG_M1_M8_GNG_G4_GOG_G1 -> PAS_chr4_0652_OG_M1_M8_GNG_G4_GOG_G1_mature  (Golgi)

7579. PAS chr4 0652 OG M1 M8 GLNG Golgi N linked glycosylation II sec Mnn2pB complex (PAS_chr4_0652_GLNG_Golgi_N_linked_glycosylation_II_sec_Mnn2pB_complex)
   0.2 GDP-D-mannose + PAS_chr4_0652_OG_M1_M8_GNG_G3 -> 0.2 GDP + PAS_chr4_0652_OG_M1_M8_GNG_G4  (Golgi)

7580. PAS chr4 0652 OG M1 M8 GLNG Golgi N linked glycosylation II sec Mnn2pC complex (PAS_chr4_0652_GLNG_Golgi_N_linked_glycosylation_II_sec_Mnn2pC_complex)
   0.2 GDP-D-mannose + PAS_chr4_0652_OG_M1_M8_GNG_G3 -> 0.2 GDP + PAS_chr4_0652_OG_M1_M8_GNG_G4  (Golgi)

7581. PAS_chr4_0662_degradation_misfolding_c
   PAS_chr4_0662_misfolding -> PAS_chr4_0662_subunit  (cytoplasm)

7582. r_PAS_chr4_0662_subunit_degradation
   1617 H2O + 1617 ATP + PAS_chr4_0662_subunit -> 1617 H+ + 1617 Phosphate + 49 L-Glutamine + 67 L-Glutamate + 1617 ADP + 26 L-Methionine + 91 L-Serine + 78 L-Alanine + 76 L-Aspartate + 70 Glycine + 68 L-Asparagine + 58 L-Arginine + 17 L-Tryptophan + 65 L-Phenylalanine + 68 L-Lysine + 50 L-Tyrosine + 77 L-Threonine + 15 L-Cysteine + 130 L-Leucine + 23 L-Histidine + 80 L-Valine + 44 L-Proline + 93 L-Isoleucine  (cytoplasm)

7583. PAS chr4 0662 OG M1 M8 GLNG Golgi N linked glycosylation I sec Och1p complex (PAS_chr4_0662_GLNG_Golgi_N_linked_glycosylation_I_sec_Och1p_complex)
   GDP-D-mannose + PAS_chr4_0662_OG_M1_M8 -> GDP + PAS_chr4_0662_OG_M1_M8_GNG_G1  (Golgi)

7584. PAS chr4 0662 OG M1 M8 GLNG Golgi N linked glycosylation II sec MPOLI complex (PAS_chr4_0662_GLNG_Golgi_N_linked_glycosylation_II_sec_MPOLI_complex)
   1.8 GDP-D-mannose + PAS_chr4_0662_OG_M1_M8_GNG_G1 -> 1.8 GDP + PAS_chr4_0662_OG_M1_M8_GNG_G2  (Golgi)

7585. PAS chr4 0662 OG M1 M8 GLNG Golgi N linked glycosylation III sec MPoLII complex (PAS_chr4_0662_GLNG_Golgi_N_linked_glycosylation_III_sec_MPoLII_complex)
   6 GDP-D-mannose + PAS_chr4_0662_OG_M1_M8_GNG_G2 -> 6 GDP + PAS_chr4_0662_OG_M1_M8_GNG_G3  (Golgi)

7586. PAS chr4 0662 OG M1 M8 GLNG Golgi N linked glycosylation II sec Mnn2pA complex (PAS_chr4_0662_GLNG_Golgi_N_linked_glycosylation_II_sec_Mnn2pA_complex)
   0.2 GDP-D-mannose + PAS_chr4_0662_OG_M1_M8_GNG_G3 -> 0.2 GDP + PAS_chr4_0662_OG_M1_M8_GNG_G4  (Golgi)

7587. PAS chr4 0662 OG M1 M8 GNG G4 GLOG Golgi O linked manosylation I sec KTR complex (PAS_chr4_0662_GLOG_Golgi_O_linked_manosylation_I_sec_KTR_complex)
   2 GDP-D-mannose + PAS_chr4_0662_OG_M1_M8_GNG_G4 -> 2 GDP + PAS_chr4_0662_OG_M1_M8_GNG_G4_GOG_G1  (Golgi)

7588. PAS_chr4_0662_OG_M1_M8_GNG_G4_GOG_G1 Mature (PAS_chr4_0662_Mature)
   PAS_chr4_0662_OG_M1_M8_GNG_G4_GOG_G1 -> PAS_chr4_0662_OG_M1_M8_GNG_G4_GOG_G1_mature  (Golgi)

7589. PAS chr4 0662 OG M1 M8 GLNG Golgi N linked glycosylation II sec Mnn2pB complex (PAS_chr4_0662_GLNG_Golgi_N_linked_glycosylation_II_sec_Mnn2pB_complex)
   0.2 GDP-D-mannose + PAS_chr4_0662_OG_M1_M8_GNG_G3 -> 0.2 GDP + PAS_chr4_0662_OG_M1_M8_GNG_G4  (Golgi)

7590. PAS chr4 0662 OG M1 M8 GLNG Golgi N linked glycosylation II sec Mnn2pC complex (PAS_chr4_0662_GLNG_Golgi_N_linked_glycosylation_II_sec_Mnn2pC_complex)
   0.2 GDP-D-mannose + PAS_chr4_0662_OG_M1_M8_GNG_G3 -> 0.2 GDP + PAS_chr4_0662_OG_M1_M8_GNG_G4  (Golgi)

7591. PAS_chr4_0674 folding into vm (PAS_chr4_0674_folding_vm)
   PAS_chr4_0674_peptide -> PAS_chr4_0674_folding  (vacuolar membrane)

7592. PAS_chr4_0674 Misfolding (PAS_chr4_0674_misfold_vm)
   PAS_chr4_0674_folding -> PAS_chr4_0674_misfolding  (vacuolar membrane)

7593. PAS_chr4_0674 Misfolding (PAS_chr4_0674_degradation_misfolding_vm)
   PAS_chr4_0674_misfolding -> PAS_chr4_0674_subunit  (vacuolar membrane)

7594. PAS_chr4_0688 folding into m (PAS_chr4_0688_folding_m)
   PAS_chr4_0688_peptide -> PAS_chr4_0688_folding  (mitochondrion)

7595. PAS_chr4_0688 Misfolding (PAS_chr4_0688_misfold_m)
   PAS_chr4_0688_folding -> PAS_chr4_0688_misfolding  (mitochondrion)

7596. PAS_chr4_0688 Misfolding (PAS_chr4_0688_degradation_misfolding_m)
   PAS_chr4_0688_misfolding -> PAS_chr4_0688_subunit  (mitochondrion)

7597. PAS_chr4_0691 folding into m (PAS_chr4_0691_folding_m)
   PAS_chr4_0691_peptide -> PAS_chr4_0691_folding  (mitochondrion)

7598. PAS_chr4_0691 Misfolding (PAS_chr4_0691_misfold_m)
   PAS_chr4_0691_folding -> PAS_chr4_0691_misfolding  (mitochondrion)

7599. PAS_chr4_0691 Misfolding (PAS_chr4_0691_degradation_misfolding_m)
   PAS_chr4_0691_misfolding -> PAS_chr4_0691_subunit  (mitochondrion)

7600. PAS_chr4_0692_degradation_misfolding_c
   PAS_chr4_0692_misfolding -> PAS_chr4_0692_subunit  (cytoplasm)

7601. r_PAS_chr4_0692_subunit_degradation
   518 H2O + 518 ATP + PAS_chr4_0692_subunit -> 518 H+ + 518 Phosphate + 15 L-Glutamine + 29 L-Glutamate + 518 ADP + 3 L-Methionine + 26 L-Serine + 21 L-Alanine + 25 L-Aspartate + 33 Glycine + 18 L-Asparagine + 19 L-Arginine + 15 L-Tryptophan + 19 L-Phenylalanine + 24 L-Lysine + 15 L-Tyrosine + 20 L-Threonine + 6 L-Cysteine + 33 L-Leucine + 12 L-Histidine + 21 L-Valine + 15 L-Proline + 31 L-Isoleucine  (cytoplasm)

7602. PAS chr4 0692 M8 GLNG Golgi N linked glycosylation I sec Och1p complex (PAS_chr4_0692_GLNG_Golgi_N_linked_glycosylation_I_sec_Och1p_complex)
   2 GDP-D-mannose + PAS_chr4_0692_M8 -> 2 GDP + PAS_chr4_0692_M8_GNG_G1  (Golgi)